Gut microbiome atlas model msp_1049, a genome-scale metabolic model of [Clostridium] sp. CAG:451 (metagenomic species pangenome msp_1049): subsystems with one or two reactions
The model file names no subsystems; reactions are grouped by the subsystem or pathway that their identifiers have in BiGG, VMH, KEGG or MetaCyc, so a group may be only a fragment of its pathway.

- H2O + PPi => 2 Phosphate + 2 H+ in the cytosol. Pyrophosphate phosphohydrolase (EC 3.6.1.1), no gene assigned.
Subsystem: (aminomethyl)phosphonate degradation

- 2 Putrescine <=> NH3 + Homospermidine in the cytosol. Putrescine:putrescine 4-aminobutyltransferase (ammonia-forming) (EC 2.5.1.44), no gene assigned.
Subsystem: Tropane, piperidine and pyridine alkaloid biosynthesis

- H2O + Maltose => 2 D-Glucose in the cytosol. alpha-D-Glucoside glucohydrolase (EC 3.2.1.20), no gene assigned.
- ATP + Glucose-1-phosphate <=> PPi + ADPglucose in the cytosol. ATP:alpha-D-glucose-1-phosphate adenyltransferase (EC 2.7.7.27), no gene assigned.
Subsystem: Starch and sucrose metabolism

- H+ + H2CO3 <=> H2O + CO2 in the cytosol. Carbonic acid hydro-lyase (EC 4.2.1.1), no gene assigned.
- 2 H2O + R-CN <=> NH3 + Carboxylic acid in the cytosol. Nitrile aminohydrolase (EC 3.5.5.1, 3.5.5.2, 3.5.5.5, 3.5.5.7), no gene assigned.
Subsystem: Nitrogen metabolism

- ATP + Pyridoxal => ADP + Pyridoxal phosphate in the cytosol. ATP:pyridoxal 5'-phosphotransferase (EC 2.7.1.35), no gene assigned.
Subsystem: Vitamin B6 metabolism

- NAD + CoA + Pyruvate => NADH + CO2 + Acetyl-CoA in the cytosol. pyruvate:NAD+ 2-oxidoreductase (CoA-acetylating) (EC 1.2.4.1, 1.8.1.4, 2.3.1.12, 1.2.1.51), no gene assigned.
Subsystem: pyruvate fermentation to acetate and lactate I

- 2 O2- => O2 + H2O2 in the cytosol. Superoxide:superoxide oxidoreductase (EC 1.15.1.1), no gene assigned.
Subsystem: superoxide radicals degradation

- UTP + Glucose-1-phosphate <=> PPi + UDP-glucose in the cytosol. UTP:alpha-D-glucose-1-phosphate uridylyltransferase (EC 2.7.7.9), no gene assigned.
Subsystem: Pentose and glucuronate interconversions

- ATP + Pyruvate + H2CO3 <=> ADP + Phosphate + Oxaloacetate + H+ in the cytosol. Pyruvate:carbon-dioxide ligase (ADP-forming) (EC 6.4.1.1), no gene assigned.
- Succinate + Q <=> Fumarate + QH2 in the cytosol. Succinate:ubiquinone oxidoreductase (EC 1.3.5.1), no gene assigned.
Subsystem: Citrate cycle (TCA cycle)

- L-Alanine <=> D-Alanine in the cytosol. L-Alanine racemase (EC 5.1.1.1), no gene assigned.
- ATP + 2 D-Alanine => ADP + Phosphate + H+ + Ala-Ala in the cytosol. D-AlanineD-Alanine ligase (ADP-forming) (EC 6.3.2.4), no gene assigned.
Subsystem: D-Alanine metabolism

- HMG-CoA <=> Acetyl-CoA + Acetoacetate in the cytosol. (S)-3-Hydroxy-3-methylglutaryl-CoA acetoacetate-lyase (EC 4.1.3.4), no gene assigned.
- Succinyl-CoA + Acetoacetate <=> Succinate + Acetoacetyl-CoA in the cytosol. Succinyl-CoA:3-oxo-acid CoA-transferase (EC 2.8.3.5), no gene assigned.
Subsystem: Synthesis and degradation of ketone bodies

- H2O + 3-phosphoadenylylsulfate => Phosphate + H+ + APS in the cytosol. 3'-Phospho-5'-adenylyl sulfate 3'(2')-phosphohydrolase (EC 3.1.3.7), no gene assigned.
- H2O + O2 + Sulfite => H2O2 + Sulfate + H+ in the cytosol. Sulfite:oxygen oxidoreductase (EC 1.8.3.1), no gene assigned.
Subsystem: Sulfur metabolism

- 2-Oxoglutarate + L-Tyrosine <=> L-Glutamate + p-hydroxyphenylpyruvate in the cytosol. L-Tyrosine:2-oxoglutarate aminotransferase (EC 2.6.1.1, 2.6.1.1, 2.6.1.9, 2.6.1.5, 2.6.1.57, 2.6.1.9), no gene assigned.
- 2-Succinyl-5-enolpyruvyl-6-hydroxy-3-cyclohexene-1-carboxylate => Pyruvate + SHCHC in the cytosol. 2-succinyl-6-hydroxy-2,4-cyclohexadiene-1-carboxylate synthase (EC 4.2.99.20), no gene assigned.
Subsystem: Ubiquinone and other terpenoid-quinone biosynthesis

- ATP + D-fructose-6-phosphate => ADP + D-fructose-1,6-bisphosphate in the cytosol. ATP:D-fructose-6-phosphate 1-phosphotransferase (EC 2.7.1.11), no gene assigned.
Subsystem: Methane metabolism

- D-Glucose + D-Fructose => Gluconolactone + Sorbitol in the cytosol. D-Glucose:D-fructose oxidoreductase (EC 1.1.99.28), no gene assigned.
Subsystem: sorbitol biosynthesis II

- ATP + CoA + H+ + Propionate => PPi + AMP + Propionyl-CoA in the cytosol. Propanoate:CoA ligase (AMP-forming) (EC 6.2.1.17, 6.2.1.1), no gene assigned.
Subsystem: beta-alanine biosynthesis II

- ATP + Sedoheptulose7-phosphate => ADP + Sedoheptulose 1,7-bisphosphate in the cytosol. ATP:Sedoheptulose 7-phosphate 1-phosphotransferase (EC 2.7.1.11), no gene assigned.
Subsystem: sedoheptulose bisphosphate bypass

- ATP + Propionyl-CoA + H2CO3 => ADP + Phosphate + H+ + D-methylmalonyl-CoA in the cytosol. Propanoyl-CoA:carbon-dioxide ligase (ADP-forming) (EC 6.4.1.3), no gene assigned.
- ATP + H2CO3 + Dimethylacryloyl-CoA <=> ADP + Phosphate + H+ + 3-Methylglutaconyl-CoA in the cytosol. 3-Methylcrotonoyl-CoA:carbon-dioxide ligase (ADP-forming) (EC 6.4.1.4), no gene assigned.
Subsystem: Valine, leucine and isoleucine degradation

- Putrescine + Spermidine <=> 1,3-Propanediamine + Homospermidine in the cytosol. Spermidine:putrescine 4-aminobutyltransferase (EC 2.5.1.45, 2.5.1.44), no gene assigned.
Subsystem: homospermidine biosynthesis

- Pyruvate + L-Aspartate4-semialdehyde => 2 H2O + H+ + Dihydrodipicolinate in the cytosol. L-Aspartate-4-semialdehyde hydro-lyase (adding pyruvate and (EC 4.2.1.52), no gene assigned.
Subsystem: L-lysine biosynthesis I

- H2O + NAD + 5-Oxopentanoate => NADH + 2 H+ + Glutarate in the cytosol. glutarate-semialdehyde:NAD+ oxidoreductase (EC 1.2.1.20), no gene assigned.
Subsystem: Lysine degradation

- NADH + H+ + 3alpha,12alpha-Dihydroxy-7-oxo-5beta-cholanate => NAD + Cholate in the cytosol. 3alpha,7alpha,12alpha-Trihydroxy-5beta-cholanate:NAD+ (EC 1.1.1.159), no gene assigned.
Subsystem: glycocholate metabolism (bacteria)

- 2 H2O + 3-Indoleacetonitrile <=> NH3 + Indoleacetate in the cytosol. 3-Indoleacetonitrile aminohydrolase (EC 3.5.5.1), no gene assigned.
- H2O + Indole-3-acetamide => NH3 + Indoleacetate in the cytosol. Indole-3-acetamide amidohydrolase (EC 3.5.1.4), no gene assigned.
Subsystem: Tryptophan metabolism

- ATP + 6-hydroxymethyl dihydropterin => AMP + 2-Amino-4-hydroxy-6-hydroxymethyl-7-8-dihydropteridinediphosphate in the cytosol. ATP:2-amino-4-hydroxy-6-hydroxymethyl-7,8-dihydropteridine (EC 2.7.6.3), no gene assigned.
- 3 H2O + 7,8-Dihydroneopterin 3'-triphosphate => 3 Phosphate + 3 H+ + Dihydroneopterin in the cytosol. 2-Amino-4-hydroxy-6-(erythro-1,2,3-trihydroxypropyl) (EC 3.1.3.1), no gene assigned.
Subsystem: Folate biosynthesis

- H2O + NADP + 2,4-Diaminopentanoate <=> NADPH + NH3 + H+ + 2-Amino-4-oxopentanoate in the cytosol. D-threo-2,4-diaminopentanoate:NADP+ oxidoreductase(phosphorylating) (EC 1.2.1.12, 1.4.1.12), no gene assigned.
Subsystem: D-Arginine and D-ornithine metabolism

- H2O + Selenomethionine <=> NH3 + 2-Oxobutyrate + Methaneselenol in the cytosol. Selenomethionine methanethiol-lyase (deaminating) (EC 4.4.1.11), no gene assigned.
- 3 NADPH + 3 H+ + Selenite => 3 H2O + 3 NADP + Selenide in the cytosol. Hydrogen selenide:NADP+ oxidoreductase (EC 1.8.1.-), no gene assigned.
Subsystem: Selenocompound metabolism

- H2O + Chloroacetic acid <=> H+ + Cl- + Glycolate in the cytosol. Chloroacetic acid halidohydrolase (EC 3.8.1.2, 3.8.1.3), no gene assigned.
Subsystem: Chlorocyclohexane and chlorobenzene degradation

- H2O + Acrylamide => NH3 + Acrylate in the cytosol. AMID5 (EC 3.5.1.4), no gene assigned.
- NH3 + PACT => 2 H2O + H+ + Benzyl cyanide in the cytosol. phenylacetonitrile aminohydrolase (EC 3.5.5.1), no gene assigned.
Subsystem: Styrene degradation

- UDP-N-acetyl-D-mannosamine + Undecaprenyl diphospho N-acetyl-glucosamine <=> UDP + N-Acetyl-beta-D-mannosaminyl-1,4-N-acetyl-D- glucosaminyldiphosphoundecaprenol in the cytosol. UDP-N-acetyl-D-mannosamine:N-acetyl-beta-D- (EC 2.4.1.187), no gene assigned.
Subsystem: poly(ribitol phosphate) wall teichoic acid biosynthesis I (B. subtilis)

- NADPH + H+ + Acetoacetyl-CoA => NADP + 3-Hydroxybutanoyl-CoA in the cytosol. (S)-3-Hydroxybutanoyl-CoA:NADP+ oxidoreductase (EC 1.1.1.157), no gene assigned.
Subsystem: acetyl-CoA fermentation to butanoate II

- H2O + Benzamide => NH3 + Benzoate in the cytosol. Acylamide aminohydrolase (EC 3.5.1.4), no gene assigned.
- 2 H2O + Cyanobenzene <=> NH3 + Benzoate in the cytosol. Nitrile aminohydrolase (EC 3.5.5.1), no gene assigned.
Subsystem: Aminobenzoate degradation

- S-Adenosyl-L-methionine + 5-Hydroxyferuloyl-CoA <=> S-Adenosyl-homocysteine + H+ + Sinapoyl-CoA in the cytosol. S-adenosyl-L-methionine:caffeoyl-CoA 3-O-methyltransferase (EC 2.1.1.104), no gene assigned.
Subsystem: Phenylpropanoid biosynthesis

- ribose-5-phosphate + Aminofructose 6-phosphate => Sedoheptulose7-phosphate + Iminoerythrose 4-phosphate in the cytosol. sedoheptulose-7-phosphate:D-glyceraldehyde-3-phosphate (EC 2.2.1.1), no gene assigned.
Subsystem: Biosynthesis of ansamycins

- ATP + CoA + H+ + Myristic acid => PPi + AMP + Myristoyl-CoA in the cytosol. fatty-acid--CoA ligase (tetradecanoate) (EC 6.2.1.3), no gene assigned.
Subsystem: long-chain fatty acid activation

- GDP-mannose + Dolichyl phosphate <=> GDP + Dolichyl phosphate D-mannose in the cytosol. GDPmannose:dolichyl-phosphate O-beta-D-mannosyltransferase (EC 2.4.1.83), no gene assigned.
Subsystem: N-Glycan biosynthesis

- NAD + Reduced rubredoxin <=> NADH + H+ + Oxidized rubredoxin in the cytosol. Rubredoxin:NAD+ oxidoreductase (EC 1.18.1.1, 1.18.1.4), no gene assigned.
Subsystem: Fatty Acid Degradation

- ATP + 1-Phosphatidyl-myo-inositol => ADP + Phosphatidylinositol 4-phosphate in the cytosol. ATP:1-Phosphatidyl-1D-myo-inositol 4-phosphotransferase (EC 2.7.1.67), no gene assigned.
Subsystem: Inositol phosphate metabolism

- H2O + GM2 => N-Acetyl-D-chondrosamine + GM3 in the cytosol. N-Acetyl-D-galactosaminyl-(N-acetylneuraminyl)-D-galactosyl-D- (EC 3.2.1.52), no gene assigned.
Subsystem: Glycosphingolipid biosynthesis - ganglio series

- H2O + Ala-Ala <=> 2 D-Alanine in the cytosol. D-Ala-D-Ala dipeptidase (EC 3.4.13.22, 3.4.17.14), no gene assigned.
Subsystem: vancomycin resistance I

- NADPH + H+ + 3-Oxostearoyl-CoA => NADP + 3-Hydroxystearoyl-CoA in the cytosol. rxn07573 (EC 1.1.1.-), no gene assigned.
Subsystem: Biosynthesis of unsaturated fatty acids

- UDP-N-acetylglucosamine + Undecaprenylphosphate <=> UMP + Undecaprenyl diphospho N-acetyl-glucosamine in the cytosol. UDP-N-acetylglucosamine:undecaprenylphosphate N-acetylglucosamine -1-phosphate transferase (EC 2.7.8.33), no gene assigned.
Subsystem: enterobacterial common antigen biosynthesis

- D-Lactate + Ubiquinone-8 => Pyruvate + Ubiquinol-8 in the cytosol. D-lactate dehydrogenase (EC 1.1.2.4), no gene assigned.
Subsystem: superpathway of methylglyoxal degradation

- Acetyl-CoA + Spermidine => CoA + H+ + N1-Acetylspermidine in the cytosol. Spermidine acetyltransferase (EC 2.3.1.57), no gene assigned.
Subsystem: spermine and spermidine degradation I

- NADPH + H+ + Retinal => NADP + Retinol in the cytosol. retinol: NADP+ oxidoreductase (EC 1.1.1.-, 1.1.1.300), no gene assigned.
- NADP + 9-cis-Retinol <=> NADPH + H+ + 9-cis-Retinal in the cytosol. rxn11894 (EC 1.1.1.-), no gene assigned.
Subsystem: Retinol metabolism

- ADP [cytosol] + Phosphate [cytosol] + 4 H+ [extracellularC] => H2O [cytosol] + ATP [cytosol] + 3 H+ [cytosol]. ATP synthase (four protons for one ATP) (periplasm) (EC 3.6.3.14, 7.1.2.2), no gene assigned.
Subsystem: ATP biosynthesis

- ADP + Phosphate + Isovaleryl-CoA => ATP + CoA + Isovaleric acid in the cytosol. 4-Methyl-2-oxopentanoate:NAD+ oxidoreductase (EC 1.2.1.25), no gene assigned.
Subsystem: L-leucine degradation I